1496.3131.PATRIC.KEGGprot.bhi (csbl/cdifficile_diet_interactions): Ascorbate and aldarate metabolism
Organism: an organism or community that the file does not name
5 reactions and 14 genes.
The model file names no subsystems; reactions are grouped by the subsystem or pathway that their identifiers have in BiGG, VMH, KEGG or MetaCyc, so a group may be only a fragment of its pathway.
Identifiers like pih:UB51_09680 are KEGG genes, often of other species, which seem to stand in for this genome's matching genes.

- L-Ascorbate + Protein N-pros-phosphohistidine ⇌ L-Ascorbate 6-phosphate + Protein histidine in the cytosol. rxn07486 (EC 2.7.1.69), encoded by pih:UB51_09680 or cdf:CD630_25550 or cdc:CD196_2392 or cdf:CD630_36290 or dpm:FNV33_02195 or crn:CAR_c15250 or sga:GALLO_2114 or cdf:CD630_36300 or stb:SGPB_1907 or bcir:C2I06_15950.
- Glucurone + 2 H2O + NAD ⇌ D-Glucarate + NADH + 3 H+ in the cytosol. D-Glucuronolactone:NAD+ oxidoreductase (EC 1.2.1.3), encoded by cdc:CD196_2070.
- L-Galactose + NAD ⇌ L-Galactono-1,4-lactone + NADH + H+ in the cytosol. L-Galactose:Nad+ 1-Oxidoreductase (EC 1.1.1.122, 1.1.1.316), encoded by pbk:Back11_08380 or rxy:Rxyl_3006.
- 5-Dehydro-4-deoxy-D-glucarate ⇌ Pyruvate + Tartronate semialdehyde in the cytosol. 5-Dehydro-4-deoxy-D-glucarate tartronate-semialdehyde-lyase (EC 4.1.2.20), encoded by cdc:CD196_1881.
- Pyruvate + Tartronate semialdehyde ⇌ 2-Dehydro-3-deoxy-D-glucarate in the cytosol. rxn02346 (EC 4.1.2.20), encoded by cdc:CD196_1881.

Genes: pih:UB51_09680, cdf:CD630_25550, cdc:CD196_2392, cdf:CD630_36290, dpm:FNV33_02195, crn:CAR_c15250, sga:GALLO_2114, cdf:CD630_36300, stb:SGPB_1907, bcir:C2I06_15950, cdc:CD196_2070, pbk:Back11_08380, rxy:Rxyl_3006, cdc:CD196_1881